Glutamate metabolism in Staphylococcus aureus HI013
Subsystem of AGORA2 Staphylococcus aureus HI013, a genome-scale metabolic model of Staphylococcus aureus HI013, version 2.01. It holds 9 reactions and 10 genes.

- 1-Pyrroline-5-carboxylate + 2 H2O + NAD+ -> L-glutamate + H+ + NADH in the cytosol. 1-pyrroline-5-carboxylate dehydrogenase (EC 1.5.1.12), encoded by SWA_RS06195.
- ATP + L-glutamate + Ammonium -> ADP + L-glutamine + H+ + phosphate in the cytosol. Glutamine Synthetase (EC 6.3.1.2), encoded by 1157003.3.1801_18.peg.
- 2 L-glutamate + NADP+ <-> 2-Oxoglutarate + L-glutamine + H+ + NADPH in the cytosol. L-Glutamate:NADP+ oxidoreductase (transaminating) (EC 1.4.1.13), encoded by SWA_RS09160 and SWA_RS09155.
- 2-Oxoglutarate + D-alanine <-> D-Glutamate + Pyruvate in the cytosol. D-alanine transaminase (EC 2.6.1.21), encoded by SWA_RS15545.
- D-Glutamate <-> L-glutamate in the cytosol. glutamate racemase (EC 5.1.1.3), encoded by 1157003.3.1640.peg.
- L-glutamate + H2O + NAD+ -> 2-Oxoglutarate + H+ + NADH + Ammonium in the cytosol. glutamate dehydrogenase (NAD) (EC 1.4.1.4), encoded by 1157003.3.1451_6.peg.
- L-glutamate + H2O + NADP+ <-> 2-Oxoglutarate + H+ + NADPH + Ammonium in the cytosol. glutamate dehydrogenase (NADP) (EC 1.4.1.4), encoded by 1157003.3.1451_2.peg.
- 2-Oxoglutarate + L-glutamine + H+ + NADH -> 2 L-glutamate + NAD+ in the cytosol. glutamate synthase (NADH2) (EC 1.4.1.13), encoded by 1157003.3.1016_1.peg or 1157003.3.1017_2.peg.
- L-Glutamate 5-semialdehyde + H2O + NAD+ -> L-glutamate + 2 H+ + NADH in the cytosol. 1-pyrroline-5-carboxylate dehydrogenase (EC 1.5.1.12), encoded by SWA_RS06195.

Genes: SWA_RS15545, 1157003.3.1801_18.peg, 1157003.3.1451_6.peg, 1157003.3.1451_2.peg, SWA_RS09160, SWA_RS09155, 1157003.3.1640.peg, 1157003.3.1016_1.peg, 1157003.3.1017_2.peg, SWA_RS06195